# Cardiolipin synthase (CMP-forming) (CRD1, UniProt Q07560) (part 50 of 75)

Organism: Saccharomyces cerevisiae S288C

## Reactions catalysed
PG(10:0/14:1(11Z)) + CDP-DG(14:1(9Z)/24:1(11Z)) => CL(10:0/14:1(11Z)/14:1(9Z)/24:1(11Z)) + Cytidine monophosphate + Hydrogen Ion
PG(10:0/14:1(11Z)) + CDP-DG(14:1(9Z)/24:1(9Z)) => CL(10:0/14:1(11Z)/14:1(9Z)/24:1(9Z)) + Cytidine monophosphate + Hydrogen Ion
PG(10:0/14:1(11Z)) + CDP-DG(14:1(9Z)/26:0) => CL(10:0/14:1(11Z)/14:1(9Z)/26:0) + Cytidine monophosphate + Hydrogen Ion
PG(10:0/14:1(11Z)) + CDP-DG(14:1(9Z)/26:1(11Z)) => CL(10:0/14:1(11Z)/14:1(9Z)/26:1(11Z)) + Cytidine monophosphate + Hydrogen Ion
PG(10:0/14:1(11Z)) + CDP-DG(14:1(9Z)/26:1(9Z)) => CL(10:0/14:1(11Z)/14:1(9Z)/26:1(9Z)) + Cytidine monophosphate + Hydrogen Ion
PG(10:0/14:1(11Z)) + CDP-DG(14:1(9Z)/28:0) => CL(10:0/14:1(11Z)/14:1(9Z)/28:0) + Cytidine monophosphate + Hydrogen Ion
PG(10:0/14:1(11Z)) + CDP-DG(14:1(9Z)/28:1(11Z)) => CL(10:0/14:1(11Z)/14:1(9Z)/28:1(11Z)) + Cytidine monophosphate + Hydrogen Ion
PG(10:0/14:1(11Z)) + CDP-DG(14:1(9Z)/28:1(9Z)) => CL(10:0/14:1(11Z)/14:1(9Z)/28:1(9Z)) + Cytidine monophosphate + Hydrogen Ion
PG(10:0/14:1(11Z)) + CDP-DG(14:1(9Z)/30:0) => CL(10:0/14:1(11Z)/14:1(9Z)/30:0) + Cytidine monophosphate + Hydrogen Ion
PG(10:0/14:1(11Z)) + CDP-DG(15:0/23:1(11Z)) => CL(10:0/14:1(11Z)/15:0/23:1(11Z)) + Cytidine monophosphate + Hydrogen Ion
PG(10:0/14:1(11Z)) + CDP-DG(15:0/23:1(9Z)) => CL(10:0/14:1(11Z)/15:0/23:1(9Z)) + Cytidine monophosphate + Hydrogen Ion
PG(10:0/14:1(11Z)) + CDP-DG(15:0/25:0) => CL(10:0/14:1(11Z)/15:0/25:0) + Cytidine monophosphate + Hydrogen Ion
PG(10:0/14:1(11Z)) + CDP-DG(15:0/25:1(11Z)) => CL(10:0/14:1(11Z)/15:0/25:1(11Z)) + Cytidine monophosphate + Hydrogen Ion
PG(10:0/14:1(11Z)) + CDP-DG(15:0/25:1(9Z)) => CL(10:0/14:1(11Z)/15:0/25:1(9Z)) + Cytidine monophosphate + Hydrogen Ion
PG(10:0/14:1(11Z)) + CDP-DG(15:0/27:0) => CL(10:0/14:1(11Z)/15:0/27:0) + Cytidine monophosphate + Hydrogen Ion
PG(10:0/14:1(11Z)) + CDP-DG(15:0/27:1(11Z)) => CL(10:0/14:1(11Z)/15:0/27:1(11Z)) + Cytidine monophosphate + Hydrogen Ion
PG(10:0/14:1(11Z)) + CDP-DG(15:0/27:1(9Z)) => CL(10:0/14:1(11Z)/15:0/27:1(9Z)) + Cytidine monophosphate + Hydrogen Ion
PG(10:0/14:1(11Z)) + CDP-DG(15:0/29:0) => CL(10:0/14:1(11Z)/15:0/29:0) + Cytidine monophosphate + Hydrogen Ion
PG(10:0/14:1(11Z)) + CDP-DG(15:1(11Z)/23:1(11Z)) => CL(10:0/14:1(11Z)/15:1(11Z)/23:1(11Z)) + Cytidine monophosphate + Hydrogen Ion
PG(10:0/14:1(11Z)) + CDP-DG(15:1(11Z)/23:1(9Z)) => CL(10:0/14:1(11Z)/15:1(11Z)/23:1(9Z)) + Cytidine monophosphate + Hydrogen Ion
PG(10:0/14:1(11Z)) + CDP-DG(15:1(11Z)/25:0) => CL(10:0/14:1(11Z)/15:1(11Z)/25:0) + Cytidine monophosphate + Hydrogen Ion
PG(10:0/14:1(11Z)) + CDP-DG(15:1(11Z)/25:1(11Z)) => CL(10:0/14:1(11Z)/15:1(11Z)/25:1(11Z)) + Cytidine monophosphate + Hydrogen Ion
PG(10:0/14:1(11Z)) + CDP-DG(15:1(11Z)/25:1(9Z)) => CL(10:0/14:1(11Z)/15:1(11Z)/25:1(9Z)) + Cytidine monophosphate + Hydrogen Ion
PG(10:0/14:1(11Z)) + CDP-DG(15:1(11Z)/27:0) => CL(10:0/14:1(11Z)/15:1(11Z)/27:0) + Cytidine monophosphate + Hydrogen Ion
PG(10:0/14:1(11Z)) + CDP-DG(15:1(11Z)/27:1(11Z)) => CL(10:0/14:1(11Z)/15:1(11Z)/27:1(11Z)) + Cytidine monophosphate + Hydrogen Ion
PG(10:0/14:1(11Z)) + CDP-DG(15:1(11Z)/27:1(9Z)) => CL(10:0/14:1(11Z)/15:1(11Z)/27:1(9Z)) + Cytidine monophosphate + Hydrogen Ion
PG(10:0/14:1(11Z)) + CDP-DG(15:1(11Z)/29:0) => CL(10:0/14:1(11Z)/15:1(11Z)/29:0) + Cytidine monophosphate + Hydrogen Ion
PG(10:0/14:1(11Z)) + CDP-DG(15:1(9Z)/23:1(11Z)) => CL(10:0/14:1(11Z)/15:1(9Z)/23:1(11Z)) + Cytidine monophosphate + Hydrogen Ion
PG(10:0/14:1(11Z)) + CDP-DG(15:1(9Z)/23:1(9Z)) => CL(10:0/14:1(11Z)/15:1(9Z)/23:1(9Z)) + Cytidine monophosphate + Hydrogen Ion
PG(10:0/14:1(11Z)) + CDP-DG(15:1(9Z)/25:0) => CL(10:0/14:1(11Z)/15:1(9Z)/25:0) + Cytidine monophosphate + Hydrogen Ion
PG(10:0/14:1(11Z)) + CDP-DG(15:1(9Z)/25:1(11Z)) => CL(10:0/14:1(11Z)/15:1(9Z)/25:1(11Z)) + Cytidine monophosphate + Hydrogen Ion
PG(10:0/14:1(11Z)) + CDP-DG(15:1(9Z)/25:1(9Z)) => CL(10:0/14:1(11Z)/15:1(9Z)/25:1(9Z)) + Cytidine monophosphate + Hydrogen Ion
PG(10:0/14:1(11Z)) + CDP-DG(15:1(9Z)/27:0) => CL(10:0/14:1(11Z)/15:1(9Z)/27:0) + Cytidine monophosphate + Hydrogen Ion
PG(10:0/14:1(11Z)) + CDP-DG(15:1(9Z)/27:1(11Z)) => CL(10:0/14:1(11Z)/15:1(9Z)/27:1(11Z)) + Cytidine monophosphate + Hydrogen Ion
PG(10:0/14:1(11Z)) + CDP-DG(15:1(9Z)/27:1(9Z)) => CL(10:0/14:1(11Z)/15:1(9Z)/27:1(9Z)) + Cytidine monophosphate + Hydrogen Ion
PG(10:0/14:1(11Z)) + CDP-DG(15:1(9Z)/29:0) => CL(10:0/14:1(11Z)/15:1(9Z)/29:0) + Cytidine monophosphate + Hydrogen Ion
PG(10:0/14:1(11Z)) + CDP-DG(16:0/20:0) => CL(10:0/14:1(11Z)/16:0/20:0) + Cytidine monophosphate + Hydrogen Ion
PG(10:0/14:1(11Z)) + CDP-DG(16:0/20:1(11Z)) => CL(10:0/14:1(11Z)/16:0/20:1(11Z)) + Cytidine monophosphate + Hydrogen Ion
PG(10:0/14:1(11Z)) + CDP-DG(16:0/20:1(13Z)) => CL(10:0/14:1(11Z)/16:0/20:1(13Z)) + Cytidine monophosphate + Hydrogen Ion
PG(10:0/14:1(11Z)) + CDP-DG(16:0/22:0) => CL(10:0/14:1(11Z)/16:0/22:0) + Cytidine monophosphate + Hydrogen Ion
PG(10:0/14:1(11Z)) + CDP-DG(16:0/22:1(11Z)) => CL(10:0/14:1(11Z)/16:0/22:1(11Z)) + Cytidine monophosphate + Hydrogen Ion
PG(10:0/14:1(11Z)) + CDP-DG(16:0/22:1(9Z)) => CL(10:0/14:1(11Z)/16:0/22:1(9Z)) + Cytidine monophosphate + Hydrogen Ion
PG(10:0/14:1(11Z)) + CDP-DG(16:0/24:0) => CL(10:0/14:1(11Z)/16:0/24:0) + Cytidine monophosphate + Hydrogen Ion
PG(10:0/14:1(11Z)) + CDP-DG(16:0/24:1(11Z)) => CL(10:0/14:1(11Z)/16:0/24:1(11Z)) + Cytidine monophosphate + Hydrogen Ion
PG(10:0/14:1(11Z)) + CDP-DG(16:0/24:1(9Z)) => CL(10:0/14:1(11Z)/16:0/24:1(9Z)) + Cytidine monophosphate + Hydrogen Ion
PG(10:0/14:1(11Z)) + CDP-DG(16:0/26:0) => CL(10:0/14:1(11Z)/16:0/26:0) + Cytidine monophosphate + Hydrogen Ion
PG(10:0/14:1(11Z)) + CDP-DG(16:0/26:1(11Z)) => CL(10:0/14:1(11Z)/16:0/26:1(11Z)) + Cytidine monophosphate + Hydrogen Ion
PG(10:0/14:1(11Z)) + CDP-DG(16:0/26:1(9Z)) => CL(10:0/14:1(11Z)/16:0/26:1(9Z)) + Cytidine monophosphate + Hydrogen Ion
PG(10:0/14:1(11Z)) + CDP-DG(16:0/28:0) => CL(10:0/14:1(11Z)/16:0/28:0) + Cytidine monophosphate + Hydrogen Ion
PG(10:0/14:1(11Z)) + CDP-DG(16:0/28:1(11Z)) => CL(10:0/14:1(11Z)/16:0/28:1(11Z)) + Cytidine monophosphate + Hydrogen Ion
PG(10:0/14:1(11Z)) + CDP-DG(16:0/28:1(9Z)) => CL(10:0/14:1(11Z)/16:0/28:1(9Z)) + Cytidine monophosphate + Hydrogen Ion
PG(10:0/14:1(11Z)) + CDP-DG(16:0/30:0) => CL(10:0/14:1(11Z)/16:0/30:0) + Cytidine monophosphate + Hydrogen Ion
PG(10:0/14:1(11Z)) + CDP-DG(16:1(11Z)/20:0) => CL(10:0/14:1(11Z)/16:1(11Z)/20:0) + Cytidine monophosphate + Hydrogen Ion
PG(10:0/14:1(11Z)) + CDP-DG(16:1(11Z)/20:1(11Z)) => CL(10:0/14:1(11Z)/16:1(11Z)/20:1(11Z)) + Cytidine monophosphate + Hydrogen Ion
PG(10:0/14:1(11Z)) + CDP-DG(16:1(11Z)/20:1(13Z)) => CL(10:0/14:1(11Z)/16:1(11Z)/20:1(13Z)) + Cytidine monophosphate + Hydrogen Ion
PG(10:0/14:1(11Z)) + CDP-DG(16:1(11Z)/22:0) => CL(10:0/14:1(11Z)/16:1(11Z)/22:0) + Cytidine monophosphate + Hydrogen Ion
PG(10:0/14:1(11Z)) + CDP-DG(16:1(11Z)/22:1(11Z)) => CL(10:0/14:1(11Z)/16:1(11Z)/22:1(11Z)) + Cytidine monophosphate + Hydrogen Ion
PG(10:0/14:1(11Z)) + CDP-DG(16:1(11Z)/22:1(9Z)) => CL(10:0/14:1(11Z)/16:1(11Z)/22:1(9Z)) + Cytidine monophosphate + Hydrogen Ion
PG(10:0/14:1(11Z)) + CDP-DG(16:1(11Z)/24:0) => CL(10:0/14:1(11Z)/16:1(11Z)/24:0) + Cytidine monophosphate + Hydrogen Ion
PG(10:0/14:1(11Z)) + CDP-DG(16:1(11Z)/24:1(11Z)) => CL(10:0/14:1(11Z)/16:1(11Z)/24:1(11Z)) + Cytidine monophosphate + Hydrogen Ion
PG(10:0/14:1(11Z)) + CDP-DG(16:1(11Z)/24:1(9Z)) => CL(10:0/14:1(11Z)/16:1(11Z)/24:1(9Z)) + Cytidine monophosphate + Hydrogen Ion
PG(10:0/14:1(11Z)) + CDP-DG(16:1(11Z)/26:0) => CL(10:0/14:1(11Z)/16:1(11Z)/26:0) + Cytidine monophosphate + Hydrogen Ion
PG(10:0/14:1(11Z)) + CDP-DG(16:1(11Z)/26:1(11Z)) => CL(10:0/14:1(11Z)/16:1(11Z)/26:1(11Z)) + Cytidine monophosphate + Hydrogen Ion
PG(10:0/14:1(11Z)) + CDP-DG(16:1(11Z)/26:1(9Z)) => CL(10:0/14:1(11Z)/16:1(11Z)/26:1(9Z)) + Cytidine monophosphate + Hydrogen Ion
PG(10:0/14:1(11Z)) + CDP-DG(16:1(11Z)/28:0) => CL(10:0/14:1(11Z)/16:1(11Z)/28:0) + Cytidine monophosphate + Hydrogen Ion
PG(10:0/14:1(11Z)) + CDP-DG(16:1(11Z)/28:1(11Z)) => CL(10:0/14:1(11Z)/16:1(11Z)/28:1(11Z)) + Cytidine monophosphate + Hydrogen Ion
PG(10:0/14:1(11Z)) + CDP-DG(16:1(11Z)/28:1(9Z)) => CL(10:0/14:1(11Z)/16:1(11Z)/28:1(9Z)) + Cytidine monophosphate + Hydrogen Ion
PG(10:0/14:1(11Z)) + CDP-DG(16:1(11Z)/30:0) => CL(10:0/14:1(11Z)/16:1(11Z)/30:0) + Cytidine monophosphate + Hydrogen Ion
PG(10:0/14:1(11Z)) + CDP-DG(16:1(9Z)/20:0) => CL(10:0/14:1(11Z)/16:1(9Z)/20:0) + Cytidine monophosphate + Hydrogen Ion
PG(10:0/14:1(11Z)) + CDP-DG(16:1(9Z)/20:1(11Z)) => CL(10:0/14:1(11Z)/16:1(9Z)/20:1(11Z)) + Cytidine monophosphate + Hydrogen Ion
PG(10:0/14:1(11Z)) + CDP-DG(16:1(9Z)/20:1(13Z)) => CL(10:0/14:1(11Z)/16:1(9Z)/20:1(13Z)) + Cytidine monophosphate + Hydrogen Ion
PG(10:0/14:1(11Z)) + CDP-DG(16:1(9Z)/22:0) => CL(10:0/14:1(11Z)/16:1(9Z)/22:0) + Cytidine monophosphate + Hydrogen Ion
PG(10:0/14:1(11Z)) + CDP-DG(16:1(9Z)/22:1(11Z)) => CL(10:0/14:1(11Z)/16:1(9Z)/22:1(11Z)) + Cytidine monophosphate + Hydrogen Ion
PG(10:0/14:1(11Z)) + CDP-DG(16:1(9Z)/22:1(9Z)) => CL(10:0/14:1(11Z)/16:1(9Z)/22:1(9Z)) + Cytidine monophosphate + Hydrogen Ion
PG(10:0/14:1(11Z)) + CDP-DG(16:1(9Z)/24:0) => CL(10:0/14:1(11Z)/16:1(9Z)/24:0) + Cytidine monophosphate + Hydrogen Ion
PG(10:0/14:1(11Z)) + CDP-DG(16:1(9Z)/24:1(11Z)) => CL(10:0/14:1(11Z)/16:1(9Z)/24:1(11Z)) + Cytidine monophosphate + Hydrogen Ion
PG(10:0/14:1(11Z)) + CDP-DG(16:1(9Z)/24:1(9Z)) => CL(10:0/14:1(11Z)/16:1(9Z)/24:1(9Z)) + Cytidine monophosphate + Hydrogen Ion
PG(10:0/14:1(11Z)) + CDP-DG(16:1(9Z)/26:0) => CL(10:0/14:1(11Z)/16:1(9Z)/26:0) + Cytidine monophosphate + Hydrogen Ion
PG(10:0/14:1(11Z)) + CDP-DG(16:1(9Z)/26:1(11Z)) => CL(10:0/14:1(11Z)/16:1(9Z)/26:1(11Z)) + Cytidine monophosphate + Hydrogen Ion
PG(10:0/14:1(11Z)) + CDP-DG(16:1(9Z)/26:1(9Z)) => CL(10:0/14:1(11Z)/16:1(9Z)/26:1(9Z)) + Cytidine monophosphate + Hydrogen Ion
PG(10:0/14:1(11Z)) + CDP-DG(16:1(9Z)/28:0) => CL(10:0/14:1(11Z)/16:1(9Z)/28:0) + Cytidine monophosphate + Hydrogen Ion
PG(10:0/14:1(11Z)) + CDP-DG(16:1(9Z)/28:1(11Z)) => CL(10:0/14:1(11Z)/16:1(9Z)/28:1(11Z)) + Cytidine monophosphate + Hydrogen Ion
PG(10:0/14:1(11Z)) + CDP-DG(16:1(9Z)/28:1(9Z)) => CL(10:0/14:1(11Z)/16:1(9Z)/28:1(9Z)) + Cytidine monophosphate + Hydrogen Ion
PG(10:0/14:1(11Z)) + CDP-DG(16:1(9Z)/30:0) => CL(10:0/14:1(11Z)/16:1(9Z)/30:0) + Cytidine monophosphate + Hydrogen Ion
PG(10:0/14:1(11Z)) + CDP-DG(18:0/18:0) => CL(10:0/14:1(11Z)/18:0/18:0) + Cytidine monophosphate + Hydrogen Ion
PG(10:0/14:1(11Z)) + CDP-DG(18:0/18:1(11Z)) => CL(10:0/14:1(11Z)/18:0/18:1(11Z)) + Cytidine monophosphate + Hydrogen Ion
PG(10:0/14:1(11Z)) + CDP-DG(18:0/18:1(9Z)) => CL(10:0/14:1(11Z)/18:0/18:1(9Z)) + Cytidine monophosphate + Hydrogen Ion
PG(10:0/14:1(11Z)) + CDP-DG(18:0/20:0) => CL(10:0/14:1(11Z)/18:0/20:0) + Cytidine monophosphate + Hydrogen Ion
PG(10:0/14:1(11Z)) + CDP-DG(18:0/20:1(11Z)) => CL(10:0/14:1(11Z)/18:0/20:1(11Z)) + Cytidine monophosphate + Hydrogen Ion
PG(10:0/14:1(11Z)) + CDP-DG(18:0/20:1(13Z)) => CL(10:0/14:1(11Z)/18:0/20:1(13Z)) + Cytidine monophosphate + Hydrogen Ion
PG(10:0/14:1(11Z)) + CDP-DG(18:0/22:0) => CL(10:0/14:1(11Z)/18:0/22:0) + Cytidine monophosphate + Hydrogen Ion
PG(10:0/14:1(11Z)) + CDP-DG(18:0/22:1(11Z)) => CL(10:0/14:1(11Z)/18:0/22:1(11Z)) + Cytidine monophosphate + Hydrogen Ion
PG(10:0/14:1(11Z)) + CDP-DG(18:0/22:1(9Z)) => CL(10:0/14:1(11Z)/18:0/22:1(9Z)) + Cytidine monophosphate + Hydrogen Ion
PG(10:0/14:1(11Z)) + CDP-DG(18:0/24:0) => CL(10:0/14:1(11Z)/18:0/24:0) + Cytidine monophosphate + Hydrogen Ion
PG(10:0/14:1(11Z)) + CDP-DG(18:0/24:1(11Z)) => CL(10:0/14:1(11Z)/18:0/24:1(11Z)) + Cytidine monophosphate + Hydrogen Ion
PG(10:0/14:1(11Z)) + CDP-DG(18:0/24:1(9Z)) => CL(10:0/14:1(11Z)/18:0/24:1(9Z)) + Cytidine monophosphate + Hydrogen Ion
PG(10:0/14:1(11Z)) + CDP-DG(18:0/26:0) => CL(10:0/14:1(11Z)/18:0/26:0) + Cytidine monophosphate + Hydrogen Ion
PG(10:0/14:1(11Z)) + CDP-DG(18:0/26:1(11Z)) => CL(10:0/14:1(11Z)/18:0/26:1(11Z)) + Cytidine monophosphate + Hydrogen Ion
PG(10:0/14:1(11Z)) + CDP-DG(18:0/26:1(9Z)) => CL(10:0/14:1(11Z)/18:0/26:1(9Z)) + Cytidine monophosphate + Hydrogen Ion
PG(10:0/14:1(11Z)) + CDP-DG(18:0/28:0) => CL(10:0/14:1(11Z)/18:0/28:0) + Cytidine monophosphate + Hydrogen Ion
PG(10:0/14:1(11Z)) + CDP-DG(18:0/28:1(11Z)) => CL(10:0/14:1(11Z)/18:0/28:1(11Z)) + Cytidine monophosphate + Hydrogen Ion
PG(10:0/14:1(11Z)) + CDP-DG(18:0/28:1(9Z)) => CL(10:0/14:1(11Z)/18:0/28:1(9Z)) + Cytidine monophosphate + Hydrogen Ion
PG(10:0/14:1(11Z)) + CDP-DG(18:0/30:0) => CL(10:0/14:1(11Z)/18:0/30:0) + Cytidine monophosphate + Hydrogen Ion
PG(10:0/14:1(11Z)) + CDP-DG(18:1(11Z)/18:1(11Z)) => CL(10:0/14:1(11Z)/18:1(11Z)/18:1(11Z)) + Cytidine monophosphate + Hydrogen Ion
PG(10:0/14:1(11Z)) + CDP-DG(18:1(11Z)/18:1(9Z)) => CL(10:0/14:1(11Z)/18:1(11Z)/18:1(9Z)) + Cytidine monophosphate + Hydrogen Ion
PG(10:0/14:1(11Z)) + CDP-DG(18:1(11Z)/20:0) => CL(10:0/14:1(11Z)/18:1(11Z)/20:0) + Cytidine monophosphate + Hydrogen Ion
PG(10:0/14:1(11Z)) + CDP-DG(18:1(11Z)/20:1(11Z)) => CL(10:0/14:1(11Z)/18:1(11Z)/20:1(11Z)) + Cytidine monophosphate + Hydrogen Ion
PG(10:0/14:1(11Z)) + CDP-DG(18:1(11Z)/20:1(13Z)) => CL(10:0/14:1(11Z)/18:1(11Z)/20:1(13Z)) + Cytidine monophosphate + Hydrogen Ion
PG(10:0/14:1(11Z)) + CDP-DG(18:1(11Z)/22:0) => CL(10:0/14:1(11Z)/18:1(11Z)/22:0) + Cytidine monophosphate + Hydrogen Ion
PG(10:0/14:1(11Z)) + CDP-DG(18:1(11Z)/22:1(11Z)) => CL(10:0/14:1(11Z)/18:1(11Z)/22:1(11Z)) + Cytidine monophosphate + Hydrogen Ion
PG(10:0/14:1(11Z)) + CDP-DG(18:1(11Z)/22:1(9Z)) => CL(10:0/14:1(11Z)/18:1(11Z)/22:1(9Z)) + Cytidine monophosphate + Hydrogen Ion
PG(10:0/14:1(11Z)) + CDP-DG(18:1(11Z)/24:0) => CL(10:0/14:1(11Z)/18:1(11Z)/24:0) + Cytidine monophosphate + Hydrogen Ion
PG(10:0/14:1(11Z)) + CDP-DG(18:1(11Z)/24:1(11Z)) => CL(10:0/14:1(11Z)/18:1(11Z)/24:1(11Z)) + Cytidine monophosphate + Hydrogen Ion
PG(10:0/14:1(11Z)) + CDP-DG(18:1(11Z)/24:1(9Z)) => CL(10:0/14:1(11Z)/18:1(11Z)/24:1(9Z)) + Cytidine monophosphate + Hydrogen Ion
PG(10:0/14:1(11Z)) + CDP-DG(18:1(11Z)/26:0) => CL(10:0/14:1(11Z)/18:1(11Z)/26:0) + Cytidine monophosphate + Hydrogen Ion
PG(10:0/14:1(11Z)) + CDP-DG(18:1(11Z)/26:1(11Z)) => CL(10:0/14:1(11Z)/18:1(11Z)/26:1(11Z)) + Cytidine monophosphate + Hydrogen Ion
PG(10:0/14:1(11Z)) + CDP-DG(18:1(11Z)/26:1(9Z)) => CL(10:0/14:1(11Z)/18:1(11Z)/26:1(9Z)) + Cytidine monophosphate + Hydrogen Ion
PG(10:0/14:1(11Z)) + CDP-DG(18:1(11Z)/28:0) => CL(10:0/14:1(11Z)/18:1(11Z)/28:0) + Cytidine monophosphate + Hydrogen Ion
PG(10:0/14:1(11Z)) + CDP-DG(18:1(11Z)/28:1(11Z)) => CL(10:0/14:1(11Z)/18:1(11Z)/28:1(11Z)) + Cytidine monophosphate + Hydrogen Ion
PG(10:0/14:1(11Z)) + CDP-DG(18:1(11Z)/28:1(9Z)) => CL(10:0/14:1(11Z)/18:1(11Z)/28:1(9Z)) + Cytidine monophosphate + Hydrogen Ion
PG(10:0/14:1(11Z)) + CDP-DG(18:1(11Z)/30:0) => CL(10:0/14:1(11Z)/18:1(11Z)/30:0) + Cytidine monophosphate + Hydrogen Ion
PG(10:0/14:1(11Z)) + CDP-DG(18:1(9Z)/18:1(11Z)) => CL(10:0/14:1(11Z)/18:1(9Z)/18:1(11Z)) + Cytidine monophosphate + Hydrogen Ion
PG(10:0/14:1(11Z)) + CDP-DG(18:1(9Z)/18:1(9Z)) => CL(10:0/14:1(11Z)/18:1(9Z)/18:1(9Z)) + Cytidine monophosphate + Hydrogen Ion
PG(10:0/14:1(11Z)) + CDP-DG(18:1(9Z)/20:0) => CL(10:0/14:1(11Z)/18:1(9Z)/20:0) + Cytidine monophosphate + Hydrogen Ion
PG(10:0/14:1(11Z)) + CDP-DG(18:1(9Z)/20:1(11Z)) => CL(10:0/14:1(11Z)/18:1(9Z)/20:1(11Z)) + Cytidine monophosphate + Hydrogen Ion
PG(10:0/14:1(11Z)) + CDP-DG(18:1(9Z)/20:1(13Z)) => CL(10:0/14:1(11Z)/18:1(9Z)/20:1(13Z)) + Cytidine monophosphate + Hydrogen Ion
PG(10:0/14:1(11Z)) + CDP-DG(18:1(9Z)/22:0) => CL(10:0/14:1(11Z)/18:1(9Z)/22:0) + Cytidine monophosphate + Hydrogen Ion
PG(10:0/14:1(11Z)) + CDP-DG(18:1(9Z)/22:1(11Z)) => CL(10:0/14:1(11Z)/18:1(9Z)/22:1(11Z)) + Cytidine monophosphate + Hydrogen Ion
PG(10:0/14:1(11Z)) + CDP-DG(18:1(9Z)/22:1(9Z)) => CL(10:0/14:1(11Z)/18:1(9Z)/22:1(9Z)) + Cytidine monophosphate + Hydrogen Ion
PG(10:0/14:1(11Z)) + CDP-DG(18:1(9Z)/24:0) => CL(10:0/14:1(11Z)/18:1(9Z)/24:0) + Cytidine monophosphate + Hydrogen Ion
PG(10:0/14:1(11Z)) + CDP-DG(18:1(9Z)/24:1(11Z)) => CL(10:0/14:1(11Z)/18:1(9Z)/24:1(11Z)) + Cytidine monophosphate + Hydrogen Ion
PG(10:0/14:1(11Z)) + CDP-DG(18:1(9Z)/24:1(9Z)) => CL(10:0/14:1(11Z)/18:1(9Z)/24:1(9Z)) + Cytidine monophosphate + Hydrogen Ion
PG(10:0/14:1(11Z)) + CDP-DG(18:1(9Z)/26:0) => CL(10:0/14:1(11Z)/18:1(9Z)/26:0) + Cytidine monophosphate + Hydrogen Ion
PG(10:0/14:1(11Z)) + CDP-DG(18:1(9Z)/26:1(11Z)) => CL(10:0/14:1(11Z)/18:1(9Z)/26:1(11Z)) + Cytidine monophosphate + Hydrogen Ion
PG(10:0/14:1(11Z)) + CDP-DG(18:1(9Z)/26:1(9Z)) => CL(10:0/14:1(11Z)/18:1(9Z)/26:1(9Z)) + Cytidine monophosphate + Hydrogen Ion
PG(10:0/14:1(11Z)) + CDP-DG(18:1(9Z)/28:0) => CL(10:0/14:1(11Z)/18:1(9Z)/28:0) + Cytidine monophosphate + Hydrogen Ion
PG(10:0/14:1(11Z)) + CDP-DG(18:1(9Z)/28:1(11Z)) => CL(10:0/14:1(11Z)/18:1(9Z)/28:1(11Z)) + Cytidine monophosphate + Hydrogen Ion
PG(10:0/14:1(11Z)) + CDP-DG(18:1(9Z)/28:1(9Z)) => CL(10:0/14:1(11Z)/18:1(9Z)/28:1(9Z)) + Cytidine monophosphate + Hydrogen Ion
PG(10:0/14:1(11Z)) + CDP-DG(18:1(9Z)/30:0) => CL(10:0/14:1(11Z)/18:1(9Z)/30:0) + Cytidine monophosphate + Hydrogen Ion
PG(10:0/14:1(11Z)) + CDP-DG(20:0/20:0) => CL(10:0/14:1(11Z)/20:0/20:0) + Cytidine monophosphate + Hydrogen Ion
PG(10:0/14:1(11Z)) + CDP-DG(20:0/20:1(11Z)) => CL(10:0/14:1(11Z)/20:0/20:1(11Z)) + Cytidine monophosphate + Hydrogen Ion
PG(10:0/14:1(11Z)) + CDP-DG(20:0/20:1(13Z)) => CL(10:0/14:1(11Z)/20:0/20:1(13Z)) + Cytidine monophosphate + Hydrogen Ion
PG(10:0/14:1(11Z)) + CDP-DG(20:0/22:0) => CL(10:0/14:1(11Z)/20:0/22:0) + Cytidine monophosphate + Hydrogen Ion
PG(10:0/14:1(11Z)) + CDP-DG(20:0/22:1(11Z)) => CL(10:0/14:1(11Z)/20:0/22:1(11Z)) + Cytidine monophosphate + Hydrogen Ion
PG(10:0/14:1(11Z)) + CDP-DG(20:0/22:1(9Z)) => CL(10:0/14:1(11Z)/20:0/22:1(9Z)) + Cytidine monophosphate + Hydrogen Ion
PG(10:0/14:1(11Z)) + CDP-DG(20:0/24:0) => CL(10:0/14:1(11Z)/20:0/24:0) + Cytidine monophosphate + Hydrogen Ion
PG(10:0/14:1(11Z)) + CDP-DG(20:0/24:1(11Z)) => CL(10:0/14:1(11Z)/20:0/24:1(11Z)) + Cytidine monophosphate + Hydrogen Ion
PG(10:0/14:1(11Z)) + CDP-DG(20:0/24:1(9Z)) => CL(10:0/14:1(11Z)/20:0/24:1(9Z)) + Cytidine monophosphate + Hydrogen Ion
PG(10:0/14:1(11Z)) + CDP-DG(20:0/26:0) => CL(10:0/14:1(11Z)/20:0/26:0) + Cytidine monophosphate + Hydrogen Ion
PG(10:0/14:1(11Z)) + CDP-DG(20:0/26:1(11Z)) => CL(10:0/14:1(11Z)/20:0/26:1(11Z)) + Cytidine monophosphate + Hydrogen Ion
PG(10:0/14:1(11Z)) + CDP-DG(20:0/26:1(9Z)) => CL(10:0/14:1(11Z)/20:0/26:1(9Z)) + Cytidine monophosphate + Hydrogen Ion
PG(10:0/14:1(11Z)) + CDP-DG(20:0/28:0) => CL(10:0/14:1(11Z)/20:0/28:0) + Cytidine monophosphate + Hydrogen Ion
PG(10:0/14:1(11Z)) + CDP-DG(20:0/28:1(11Z)) => CL(10:0/14:1(11Z)/20:0/28:1(11Z)) + Cytidine monophosphate + Hydrogen Ion
PG(10:0/14:1(11Z)) + CDP-DG(20:0/28:1(9Z)) => CL(10:0/14:1(11Z)/20:0/28:1(9Z)) + Cytidine monophosphate + Hydrogen Ion
PG(10:0/14:1(11Z)) + CDP-DG(20:1(11Z)/20:1(11Z)) => CL(10:0/14:1(11Z)/20:1(11Z)/20:1(11Z)) + Cytidine monophosphate + Hydrogen Ion
PG(10:0/14:1(11Z)) + CDP-DG(20:1(11Z)/20:1(13Z)) => CL(10:0/14:1(11Z)/20:1(11Z)/20:1(13Z)) + Cytidine monophosphate + Hydrogen Ion
PG(10:0/14:1(11Z)) + CDP-DG(20:1(11Z)/22:0) => CL(10:0/14:1(11Z)/20:1(11Z)/22:0) + Cytidine monophosphate + Hydrogen Ion
PG(10:0/14:1(11Z)) + CDP-DG(20:1(11Z)/22:1(11Z)) => CL(10:0/14:1(11Z)/20:1(11Z)/22:1(11Z)) + Cytidine monophosphate + Hydrogen Ion
PG(10:0/14:1(11Z)) + CDP-DG(20:1(11Z)/22:1(9Z)) => CL(10:0/14:1(11Z)/20:1(11Z)/22:1(9Z)) + Cytidine monophosphate + Hydrogen Ion
PG(10:0/14:1(11Z)) + CDP-DG(20:1(11Z)/24:0) => CL(10:0/14:1(11Z)/20:1(11Z)/24:0) + Cytidine monophosphate + Hydrogen Ion
PG(10:0/14:1(11Z)) + CDP-DG(20:1(11Z)/24:1(11Z)) => CL(10:0/14:1(11Z)/20:1(11Z)/24:1(11Z)) + Cytidine monophosphate + Hydrogen Ion
PG(10:0/14:1(11Z)) + CDP-DG(20:1(11Z)/24:1(9Z)) => CL(10:0/14:1(11Z)/20:1(11Z)/24:1(9Z)) + Cytidine monophosphate + Hydrogen Ion
PG(10:0/14:1(11Z)) + CDP-DG(20:1(11Z)/26:0) => CL(10:0/14:1(11Z)/20:1(11Z)/26:0) + Cytidine monophosphate + Hydrogen Ion
PG(10:0/14:1(11Z)) + CDP-DG(20:1(11Z)/26:1(11Z)) => CL(10:0/14:1(11Z)/20:1(11Z)/26:1(11Z)) + Cytidine monophosphate + Hydrogen Ion
PG(10:0/14:1(11Z)) + CDP-DG(20:1(11Z)/26:1(9Z)) => CL(10:0/14:1(11Z)/20:1(11Z)/26:1(9Z)) + Cytidine monophosphate + Hydrogen Ion
PG(10:0/14:1(11Z)) + CDP-DG(20:1(11Z)/28:0) => CL(10:0/14:1(11Z)/20:1(11Z)/28:0) + Cytidine monophosphate + Hydrogen Ion
PG(10:0/14:1(11Z)) + CDP-DG(20:1(11Z)/28:1(11Z)) => CL(10:0/14:1(11Z)/20:1(11Z)/28:1(11Z)) + Cytidine monophosphate + Hydrogen Ion
PG(10:0/14:1(11Z)) + CDP-DG(20:1(11Z)/28:1(9Z)) => CL(10:0/14:1(11Z)/20:1(11Z)/28:1(9Z)) + Cytidine monophosphate + Hydrogen Ion
PG(10:0/14:1(11Z)) + CDP-DG(20:1(13Z)/20:1(11Z)) => CL(10:0/14:1(11Z)/20:1(13Z)/20:1(11Z)) + Cytidine monophosphate + Hydrogen Ion
PG(10:0/14:1(11Z)) + CDP-DG(20:1(13Z)/20:1(13Z)) => CL(10:0/14:1(11Z)/20:1(13Z)/20:1(13Z)) + Cytidine monophosphate + Hydrogen Ion
PG(10:0/14:1(11Z)) + CDP-DG(20:1(13Z)/22:0) => CL(10:0/14:1(11Z)/20:1(13Z)/22:0) + Cytidine monophosphate + Hydrogen Ion
PG(10:0/14:1(11Z)) + CDP-DG(20:1(13Z)/22:1(11Z)) => CL(10:0/14:1(11Z)/20:1(13Z)/22:1(11Z)) + Cytidine monophosphate + Hydrogen Ion
PG(10:0/14:1(11Z)) + CDP-DG(20:1(13Z)/22:1(9Z)) => CL(10:0/14:1(11Z)/20:1(13Z)/22:1(9Z)) + Cytidine monophosphate + Hydrogen Ion
PG(10:0/14:1(11Z)) + CDP-DG(20:1(13Z)/24:0) => CL(10:0/14:1(11Z)/20:1(13Z)/24:0) + Cytidine monophosphate + Hydrogen Ion
PG(10:0/14:1(11Z)) + CDP-DG(20:1(13Z)/24:1(11Z)) => CL(10:0/14:1(11Z)/20:1(13Z)/24:1(11Z)) + Cytidine monophosphate + Hydrogen Ion
PG(10:0/14:1(11Z)) + CDP-DG(20:1(13Z)/24:1(9Z)) => CL(10:0/14:1(11Z)/20:1(13Z)/24:1(9Z)) + Cytidine monophosphate + Hydrogen Ion
PG(10:0/14:1(11Z)) + CDP-DG(20:1(13Z)/26:0) => CL(10:0/14:1(11Z)/20:1(13Z)/26:0) + Cytidine monophosphate + Hydrogen Ion
PG(10:0/14:1(11Z)) + CDP-DG(20:1(13Z)/26:1(11Z)) => CL(10:0/14:1(11Z)/20:1(13Z)/26:1(11Z)) + Cytidine monophosphate + Hydrogen Ion
PG(10:0/14:1(11Z)) + CDP-DG(20:1(13Z)/26:1(9Z)) => CL(10:0/14:1(11Z)/20:1(13Z)/26:1(9Z)) + Cytidine monophosphate + Hydrogen Ion
PG(10:0/14:1(11Z)) + CDP-DG(20:1(13Z)/28:0) => CL(10:0/14:1(11Z)/20:1(13Z)/28:0) + Cytidine monophosphate + Hydrogen Ion
PG(10:0/14:1(11Z)) + CDP-DG(20:1(13Z)/28:1(11Z)) => CL(10:0/14:1(11Z)/20:1(13Z)/28:1(11Z)) + Cytidine monophosphate + Hydrogen Ion
PG(10:0/14:1(11Z)) + CDP-DG(20:1(13Z)/28:1(9Z)) => CL(10:0/14:1(11Z)/20:1(13Z)/28:1(9Z)) + Cytidine monophosphate + Hydrogen Ion
PG(10:0/14:1(11Z)) + CDP-DG(22:0/22:0) => CL(10:0/14:1(11Z)/22:0/22:0) + Cytidine monophosphate + Hydrogen Ion
PG(10:0/14:1(11Z)) + CDP-DG(22:0/22:1(11Z)) => CL(10:0/14:1(11Z)/22:0/22:1(11Z)) + Cytidine monophosphate + Hydrogen Ion
PG(10:0/14:1(11Z)) + CDP-DG(22:0/22:1(9Z)) => CL(10:0/14:1(11Z)/22:0/22:1(9Z)) + Cytidine monophosphate + Hydrogen Ion
PG(10:0/14:1(11Z)) + CDP-DG(22:0/24:0) => CL(10:0/14:1(11Z)/22:0/24:0) + Cytidine monophosphate + Hydrogen Ion
PG(10:0/14:1(11Z)) + CDP-DG(22:0/24:1(11Z)) => CL(10:0/14:1(11Z)/22:0/24:1(11Z)) + Cytidine monophosphate + Hydrogen Ion
PG(10:0/14:1(11Z)) + CDP-DG(22:0/24:1(9Z)) => CL(10:0/14:1(11Z)/22:0/24:1(9Z)) + Cytidine monophosphate + Hydrogen Ion
PG(10:0/14:1(11Z)) + CDP-DG(22:0/26:0) => CL(10:0/14:1(11Z)/22:0/26:0) + Cytidine monophosphate + Hydrogen Ion
PG(10:0/14:1(11Z)) + CDP-DG(22:0/26:1(11Z)) => CL(10:0/14:1(11Z)/22:0/26:1(11Z)) + Cytidine monophosphate + Hydrogen Ion
PG(10:0/14:1(11Z)) + CDP-DG(22:0/26:1(9Z)) => CL(10:0/14:1(11Z)/22:0/26:1(9Z)) + Cytidine monophosphate + Hydrogen Ion
PG(10:0/14:1(11Z)) + CDP-DG(22:1(11Z)/22:1(11Z)) => CL(10:0/14:1(11Z)/22:1(11Z)/22:1(11Z)) + Cytidine monophosphate + Hydrogen Ion
PG(10:0/14:1(11Z)) + CDP-DG(22:1(11Z)/22:1(9Z)) => CL(10:0/14:1(11Z)/22:1(11Z)/22:1(9Z)) + Cytidine monophosphate + Hydrogen Ion
PG(10:0/14:1(11Z)) + CDP-DG(22:1(11Z)/24:0) => CL(10:0/14:1(11Z)/22:1(11Z)/24:0) + Cytidine monophosphate + Hydrogen Ion
PG(10:0/14:1(11Z)) + CDP-DG(22:1(11Z)/24:1(11Z)) => CL(10:0/14:1(11Z)/22:1(11Z)/24:1(11Z)) + Cytidine monophosphate + Hydrogen Ion
PG(10:0/14:1(11Z)) + CDP-DG(22:1(11Z)/24:1(9Z)) => CL(10:0/14:1(11Z)/22:1(11Z)/24:1(9Z)) + Cytidine monophosphate + Hydrogen Ion